AGORA2 Salmonella enterica subsp enterica serovar Typhimurium str 14028S: Pentose phosphate pathway
Organism: Salmonella enterica subsp enterica serovar Typhimurium str 14028S
32 reactions and 51 genes.

1. 5-dehydro-D-gluconate reductase (5DGLCNR), EC 1.1.1.69
   5-Dehydro-D-gluconate + proton + Nicotinamide adenine dinucleotide phosphate - reduced <-> D-gluconate + Nicotinamide adenine dinucleotide phosphate  (cytosol)
   Genes: STM14_RS23490 or WP_000998688.1
   MetaNetX MNXR7181

2. D-Glucono-1,5-lactone lactonohydrolase (G15LACH), EC 3.1.1.17
   Gluconolactone + Water <-> D-gluconate + proton  (cytosol)
   Genes: WP_000210995.1
   MetaNetX MNXR5689

3. Gluconate dehydratase (GLCND), EC 4.2.1.39
   D-gluconate -> 2-Dehydro-3-deoxy-D-gluconate + Water  (cytosol)
   Genes: STM14_RS19555 or WP_001273723.1
   MetaNetX MNXR7637

4. gluconokinase (GNK), EC 2.7.1.12
   ATP + D-gluconate -> 6-Phospho-D-gluconate + ADP + proton  (cytosol)
   Genes: (STM14_RS23500 or STM14_RS18765 or WP_000108342.1) or (WP_000108342.1 or STM14_RS23500 or STM14_RS18765)
   Rhea 19436; KEGG R01737; MetaNetX MNXR100390

5. 6-phosphogluconate dehydratase (EDD), EC 4.2.1.12
   6-Phospho-D-gluconate -> 2-Dehydro-3-deoxy-D-gluconate 6-phosphate + Water  (cytosol)
   Genes: 588858.6.2145_2.peg
   MetaNetX MNXR1874

6. 2-dehydro-3-deoxy-phosphogluconate aldolase (EDA), EC 4.1.2.14
   2-Dehydro-3-deoxy-D-gluconate 6-phosphate -> Glyceraldehyde 3-phosphate + Pyruvate  (cytosol)

7. Transaldolase (TALA), EC 2.2.1.2
   Glyceraldehyde 3-phosphate + Sedoheptulose 7-phosphate <-> D-Erythrose 4-phosphate + D-Fructose 6-phosphate  (cytosol)
   Genes: 588858.6.141_41.peg or 588858.6.2817_41.peg
   KEGG R01827; MetaNetX MNXR104715

8. Sedoheptulose 1,7-bisphosphate D-glyceraldehyde-3-phosphate-lyase (FBA3), EC 4.1.2.13
   Sedoheptulose 1,7-bisphosphate <-> Dihydroxyacetone phosphate + D-Erythrose 4-phosphate  (cytosol)
   Genes: STM14_RS16400 or STM14_RS11910
   MetaNetX MNXR2186

9. Transketolase (TKT2), EC 2.2.1.1
   D-Erythrose 4-phosphate + D-xylulose 5-phosphate(2-) <-> D-Fructose 6-phosphate + Glyceraldehyde 3-phosphate  (cytosol)
   Genes: 588858.6.2682_43.peg or 588858.6.2683_44.peg or 588858.6.2818_42.peg or 588858.6.3419_42.peg
   KEGG R01830; MetaNetX MNXR104869

10. D-xylulose-5-phosphate:thiamin diphosphate glycolaldehydetransferase (TDPGAT)
   proton + Thiamine diphosphate + D-xylulose 5-phosphate(2-) <-> alpha,beta-Dihydroxyethyl-ThDP + Glyceraldehyde 3-phosphate  (cytosol)
   Genes: WP_000006777.1

11. Transketolase (TKT1), EC 2.2.1.1
   alpha-D-Ribose 5-phosphate + D-xylulose 5-phosphate(2-) <-> Glyceraldehyde 3-phosphate + Sedoheptulose 7-phosphate  (cytosol)
   Genes: 588858.6.2682_43.peg or 588858.6.2683_44.peg or 588858.6.2818_42.peg or 588858.6.3419_42.peg
   MetaNetX MNXR104868

12. ATPSedoheptulose 7-phosphate 1-phosphotransferase (PFK_3), EC 2.7.1.11
   ATP + Sedoheptulose 7-phosphate -> ADP + proton + Sedoheptulose 1,7-bisphosphate  (cytosol)
   Genes: STM14_RS21380
   MetaNetX MNXR4174

13. Phosphogluconate Dehydrogenase (GND), EC 1.1.1.351, 1.1.1.44
   6-Phospho-D-gluconate + Nicotinamide adenine dinucleotide phosphate -> Carbon dioxide + Nicotinamide adenine dinucleotide phosphate - reduced + D-ribulose 5-phosphate(2-)  (cytosol)
   Genes: 588858.6.2406_18.peg
   Rhea 10119; KEGG R01528; MetaNetX MNXR100389

14. Ribulose 5-Phosphate 3-Epimerase (RPE), EC 5.1.3.1
   D-ribulose 5-phosphate(2-) <-> D-xylulose 5-phosphate(2-)  (cytosol)
   Genes: (STM14_RS18480 or WP_000816284.1 or WP_000600616.1 or STM14_RS21465) or (WP_001519907.1 or STM14_RS11675)
   KEGG R01529; MetaNetX MNXR104083

15. Ribose-5-Phosphate Isomerase (RPI), EC 5.3.1.6
   alpha-D-Ribose 5-phosphate <-> D-ribulose 5-phosphate(2-)  (cytosol)
   MetaNetX MNXR104084

16. Deoxyribokinase (DRBK), EC 2.7.1.15
   ATP + 2-deoxy-D-ribose -> 2-deoxy-D-ribose 5-phosphate(2-) + ADP + proton  (cytosol)
   Genes: WP_000844728.1 or STM14_RS20030 or WP_000350272.1 or WP_001520529.1 or STM14_RS20505
   Rhea 30874; KEGG R02750; MetaNetX MNXR97781

17. Deoxyribose-Phosphate Aldolase (DRPA), EC 4.1.2.4
   2-deoxy-D-ribose 5-phosphate(2-) -> Acetaldehyde + Glyceraldehyde 3-phosphate  (cytosol)
   Rhea 12824; KEGG R01066; MetaNetX MNXR97787

18. 2-Deoxy-D-Ribose 1-Phosphate 1, 5-Phosphomutase Ec:5.4.2.7 (r0570)
   2-Deoxy-D-ribose 1-phosphate <-> 2-deoxy-D-ribose 5-phosphate(2-)  (cytosol)
   Genes: (WP_000816454.1 or STM14_RS23935) or STM14_RS22745
   MetaNetX MNXR4396

19. glucose 6-phosphate dehydrogenase (G6PDH2)
   D-Glucose 6-phosphate + Nicotinamide adenine dinucleotide phosphate -> 6-phospho-D-glucono-1,5-lactone + proton + Nicotinamide adenine dinucleotide phosphate - reduced  (cytosol)
   Genes: STM14_RS10340 or (WP_000301711.1 or WP_000240837.1)

20. 6-Phosphogluconolactonase (PGL), EC 3.1.1.31
   6-phospho-D-glucono-1,5-lactone + Water -> 6-Phospho-D-gluconate + proton  (cytosol)
   Genes: 588858.6.947_32.peg
   Rhea 12559; KEGG R02035; MetaNetX MNXR102539

21. Glucose dehydrogenase (ubiquinone-8 as acceptor), periplasmatic (GLCDepp)
   D-glucose [periplasm] + Water [periplasm] + Ubiquinone-8 [cytosol] -> D-gluconate [periplasm] + proton [periplasm] + Ubiquinol-8 [cytosol]

22. beta-D-Glucose:quinone 1-oxoreductase (menaquinone) (GNOXmq)
   beta D-glucose + Menaquinone 8 <-> Gluconolactone + Menaquinol 8  (cytosol)
   Genes: 588858.6.1028_17.peg or 588858.6.316_17.peg

23. beta-D-Glucose:quinone 1-oxoreductase (ubiquinone), irreversible (GNOXuqi)
   beta D-glucose + Ubiquinone-8 -> Gluconolactone + Ubiquinol-8  (cytosol)
   Genes: 588858.6.1028_17.peg or 588858.6.316_17.peg

24. ATP:Sedoheptulose 1-Phosphotransferase (HMR_9800), EC 2.7.1.3
   Sedoheptulose + ATP <-> Sedoheptulose 1-phosphate + ADP + proton  (cytosol)
   Genes: STM14_RS21755
   KEGG R03819

25. L-idonate 5-dehydrogenase (IDOND), EC 1.1.1.264
   5-Dehydro-D-gluconate + proton + Nicotinamide adenine dinucleotide - reduced <-> L-Idonate + Nicotinamide adenine dinucleotide  (cytosol)
   Genes: (STM14_RS23495 or WP_000453340.1) or (WP_000453340.1 or STM14_RS23495)
   MetaNetX MNXR21918

26. L-indonate 5-dehydrogenase (NADP) (IDOND2), EC 1.1.1.264
   5-Dehydro-D-gluconate + proton + Nicotinamide adenine dinucleotide phosphate - reduced -> L-Idonate + Nicotinamide adenine dinucleotide phosphate  (cytosol)
   Genes: (WP_000453340.1 or STM14_RS23495) or (STM14_RS23495 or WP_000453340.1)
   MetaNetX MNXR6719

27. Phosphopentomutase (PPM), EC 5.4.2.-, 5.4.2.2, 5.4.2.7
   alpha-D-Ribose 1-phosphate <-> alpha-D-Ribose 5-phosphate  (cytosol)
   Genes: (STM14_RS23935 or WP_000816454.1) or STM14_RS22745
   MetaNetX MNXR103115

28. Phosphoribosylpyrophosphate Synthetase (PRPPS), EC 2.7.6.1
   ATP + alpha-D-Ribose 5-phosphate <-> AMP + proton + 5-Phospho-alpha-D-ribose 1-diphosphate  (cytosol)
   Genes: (STM14_RS09790 or WP_001518537.1) or WP_000226838.1
   MetaNetX MNXR103215

29. Ribokinase (RBK), EC 2.7.1.15
   ATP + D-ribose -> ADP + proton + alpha-D-Ribose 5-phosphate  (cytosol)
   Genes: STM14_RS20030 or WP_000844728.1 or WP_000350272.1 or WP_001520529.1 or STM14_RS20505
   MetaNetX MNXR103431

30. D-Ribulokinase (RBK_D), EC 2.7.1.47
   ATP + D-ribulose -> ADP + proton + D-ribulose 5-phosphate(2-)  (cytosol)
   Genes: (WP_000951812.1 or STM14_RS01090) or (WP_001182156.1 or STM14_RS11940)

31. L-ribulokinase (L-ribulose) (RBK_L1), EC 2.7.1.16
   ATP + L-Ribulose -> ADP + proton + L-Ribulose 5-phosphate  (cytosol)
   Genes: STM14_RS01090 or WP_000951812.1
   MetaNetX MNXR5448

32. Xylulokinase (XYLK), EC 2.7.1.17
   ATP + D-xylulose -> ADP + proton + D-xylulose 5-phosphate(2-)  (cytosol)
   Genes: STM14_RS19365
   KEGG R01639; MetaNetX MNXR105255

Genes: STM14_RS23490, WP_000998688.1, WP_000844728.1, STM14_RS20030, WP_000350272.1, WP_001520529.1, STM14_RS20505, 588858.6.2145_2.peg, STM14_RS16400, STM14_RS11910, WP_000210995.1, STM14_RS10340, WP_000301711.1, WP_000240837.1, STM14_RS19555, WP_001273723.1, 588858.6.2406_18.peg, STM14_RS23500, STM14_RS18765, WP_000108342.1, 588858.6.1028_17.peg, 588858.6.316_17.peg, STM14_RS21755, STM14_RS23495, WP_000453340.1, STM14_RS21380, 588858.6.947_32.peg, STM14_RS23935, WP_000816454.1, STM14_RS22745, STM14_RS09790, WP_001518537.1, WP_000226838.1, WP_000951812.1, STM14_RS01090, WP_001182156.1, STM14_RS11940, STM14_RS18480, WP_000816284.1, WP_000600616.1, STM14_RS21465, WP_001519907.1, STM14_RS11675, 588858.6.141_41.peg, 588858.6.2817_41.peg, WP_000006777.1, 588858.6.2682_43.peg, 588858.6.2683_44.peg, 588858.6.2818_42.peg, 588858.6.3419_42.peg, STM14_RS19365